Pyruvate metabolism in Parageobacillus thermoglucosidasius
Subsystem of Parageobacillus thermoglucosidasius NCIMB 11955 genome-scale model (biosustain/p-thermo), a genome-scale metabolic model of Parageobacillus thermoglucosidasius. It holds 10 reactions and 26 genes.
The model file names no subsystems; reactions are grouped by the subsystem or pathway that their identifiers have in BiGG, VMH, KEGG or MetaCyc, so a group may be only a fragment of its pathway.

reaction | equation | compartment | EC | gene rule | PMID
oxaloacetate carboxy-lyase (pyruvate-forming) | H+ + Oxaloacetate → CO2 + Pyruvate | cytosol | 4.1.1.3, 1.1.1.38, 1.1.1.40 | RTMO01831 or RTMO01473 | -
Acetyl-CoA:formate C-acetyltransferase | CoA + Pyruvate → Acetyl-CoA + Formate | cytosol | 2.3.1.54 | RTMO02835 or RTMO02836 | -
acetaldehyde:NAD+ oxidoreductase (CoA-acetylating) | Acetaldehyde + CoA + NAD+ ⇌ Acetyl-CoA + H+ + NADH | cytosol | 1.2.1.10 | RTMO01253 or RTMO02838 or RTMO03546 or RTMO04740 or RTMO01888 | -
acetyl-CoA:phosphate acetyltransferase | Acetyl-CoA + H+ + Orthophosphate → Acetyl phosphate + CoA | cytosol | 2.3.1.8 | RTMO04839 | -
ATP:acetate phosphotransferase | Acetyl phosphate + ADP → Acetate + ATP + H+ | cytosol | 2.7.2.15, 2.7.2.1 | RTMO00945 | -
Acetate:CoA ligase (AMP-forming) | Acetate + ATP + CoA → Acetyl-CoA + AMP + Pyrophosphate | cytosol | 6.2.1.1 | RTMO00940 or RTMO01624 or RTMO02405 or RTMO02238 | -
Alcohol dehydrogenase (ethanol) | Acetaldehyde + H+ + NADH ⇌ Ethanol + NAD+ | cytosol | 1.1.1.1 | RTMO01820 or RTMO03537 or RTMO02838 or RTMO02777 or RTMO01391 or RTMO00469 or RTMO00911 or RTMO02626 or RTMO01824 | -
Llactaldehyde dehydrogenase | H2O + L-Lactaldehyde + NAD+ → 2 H+ + (S)-Lactate + NADH | cytosol | 1.2.1.22 | yuxG | -
GLYOXBACIL | beta-1-3-galactobiocysteine + H2O → Bacillithiol + H+ + (R)-Lactate | cytosol | 3.1.2.6 | G_RTMO06140 | -
LBACIL | Bacillithiol + Methylglyoxal → beta-1-3-galactobiocysteine | cytosol | 4.4.1.5 | G_RTMO06141 | -

Genes: RTMO02835, RTMO02836, RTMO01831, RTMO01473, RTMO01253, RTMO02838, RTMO03546, RTMO04740, RTMO01888, RTMO04839, RTMO00940, RTMO01624, RTMO02405, RTMO02238, RTMO00945, RTMO01820, RTMO03537, RTMO02777, RTMO01391, RTMO00469, RTMO00911, RTMO02626, RTMO01824, G_RTMO06140, G_RTMO06141, yuxG